450.90 (emmamglass/PATHGENN): Porphyrin and chlorophyll metabolism
Organism: Legionella longbeachae
24 reactions and 33 genes.
The model file names no subsystems; reactions are grouped by the subsystem or pathway that their identifiers have in BiGG, VMH, KEGG or MetaCyc, so a group may be only a fragment of its pathway.
Identifiers like kal:KALB_1452 are KEGG genes, often of other species, which seem to stand in for this genome's matching genes.

1. Anaerobic Cobalt Chelatase, EC 4.99.1.3
   Co2+ + Sirohydrochlorin <=> Cobalt-precorrin 2 + 2 H+  (cytosol)
   Genes: kal:KALB_1452 or lgo:JCM16774_2166 or cfus:CYFUS_006241

2. (S)-4-Amino-5-oxopentanoate 4,5-aminomutase, EC 5.4.3.8
   L-Glutamate1-semialdehyde <=> 5-Aminolevulinate  (cytosol)
   Genes: ncn:BZZ01_15460 or llo:LLO_1552

3. 5-Aminolevulinate hydro-lyase(adding 5-aminolevulinate and, EC 4.2.1.24
   2 5-Aminolevulinate => Porphobilinogen + 2 H2O + H+  (cytosol)
   Genes: brad:BF49_6537 or llo:LLO_1105

4. (4-[2-carboxyethyl]-3-[carboxymethyl]pyrrol-2-yl)methyltransferase (hydrolysing), EC 2.5.1.61, 4.3.1.8
   H2O + 4 Porphobilinogen => 4 NH3 + Hydroxymethylbilane  (cytosol)
   Genes: llo:LLO_0325

5. Hydroxymethylbilane hydro-lyase(cyclizing), EC 4.2.1.75
   Hydroxymethylbilane <=> UroporphyrinogenIII + H2O  (cytosol)
   Genes: ial:IALB_0540 or llo:LLO_0324

6. Uroporphyrinogen Methyltransferase, EC 2.1.1.107
   2 S-Adenosyl-L-methionine + UroporphyrinogenIII <=> Precorrin 2 + 2 S-Adenosyl-homocysteine + H+  (cytosol)
   Genes: asq:AVL57_12565 or llo:LLO_0323

7. S-Adenosyl-L-Methionine:Cobalt-Precorrin-5B (C1)-Methyltransferase, EC 2.1.1.195
   Cobalt-precorrin 5B + S-Adenosyl-L-methionine <=> Cobalt-precorrin 6 + S-Adenosyl-homocysteine + H+  (cytosol)
   Genes: pth:PTH_0951 or fpra:CG447_11805 or fpr:FP2_02770

8. Uroporphyrinogen Iii Decarboxylase, EC 4.1.1.37
   4 H+ + UroporphyrinogenIII => CoproporphyrinogenIII + 4 CO2  (cytosol)
   Genes: llo:LLO_2510

9. Coproporphyrinogen-Iii:S-Adenosyl-L-Methionine Oxidoreductase(Decarboxylating), EC 1.3.98.3, 1.3.99.22
   2 S-Adenosyl-L-methionine + CoproporphyrinogenIII <=> 2 5'-Deoxyadenosine + 2 CO2 + 2 L-Methionine + ProtoporphyrinogenIX  (cytosol)
   Genes: cap:CLDAP_23350

10. Protoporphyrinogen Oxidase (Ppox), EC 1.3.3.4
   2 ProtoporphyrinogenIX + 3 O2 <=> 2 Protoporphyrin + 6 H2O  (cytosol)
   Genes: pro:HMPREF0669_01735

11. FCLT, EC 4.99.1.1
   Protoporphyrin + Fe2+ <=> Heme + 2 H+  (cytosol)
   Genes: llo:LLO_2798

12. Heme O Biosynthesis, EC 2.5.1.-
   H2O + Heme + Farnesyldiphosphate <=> hemeO + PPi + H+  (cytosol)
   Genes: llo:LLO_2813

13. Magnesium-protoporphyrin IX chelatase, EC 6.6.1.1
   Mg + H2O + ATP + Protoporphyrin <=> Mg-protoporphyrin IX + ADP + Phosphate + 3 H+  (cytosol)
   Genes: mka:MK0192 or tid:Thein_1998

14. Coproporphyrinogen Iii Oxidase, EC 1.3.3.3
   O2 + 2 H+ + CoproporphyrinogenIII => 2 H2O + 2 CO2 + ProtoporphyrinogenIX  (cytosol)
   Genes: llo:LLO_1316

15. Cobyrinate:L-Glutamine Amido-Ligase (Adp-Forming), EC 6.3.5.11
   Cobyrinate + 2 H2O + 2 ATP + 2 L-Glutamine <=> Cob(II)yrinate diamide + 2 ADP + 2 Phosphate + 2 L-Glutamate + 2 H+  (cytosol)
   Genes: agl:PYTT_2513

16. rxn06887, EC 6.3.5.9
   Hydrogenobyrinate + 2 H2O + 2 ATP + 2 L-Glutamine <=> Hydrogenobyrinate diamide + 2 ADP + 2 Phosphate + 2 L-Glutamate + 2 H+  (cytosol)
   Genes: agl:PYTT_2513

17. Hydrogenobyrinic-Acid-A,C-Diamide:Cobalt Cobalt-Ligase (Adp-Forming), EC 6.6.1.2
   H2O + ATP + Co2+ + Hydrogenobyrinate diamide <=> ADP + Phosphate + 5 H+ + Cob(II)yrinate diamide  (cytosol)
   Genes: mtp:Mthe_0878

18. CobT, EC 2.4.2.21
   Dimethylbenzimidazole + Nicotinate ribonucleotide <=> alpha-Ribazole 5'-phosphate + H+ + Niacin  (cytosol)
   Genes: haxi:HAALTHF_42550n or bpsa:BBU_1201

19. Ferroxidase, Iron Ii:Oxygen Oxidoreductase, EC 1.16.3.1
   4 Fe2+ + O2 + 4 H+ <=> 4 fe3 + 2 H2O  (cytosol)
   Genes: llo:LLO_1003 or llo:LLO_0930 or dvn:HQ394_11640

20. Atp-Dependent Ferredoxin:Protochlorophyllide-A 7,8-Oxidoreductase, EC 1.18.-.-, 1.3.7.7
   Protochlorophyllide + H2O + ATP + H+ <=> Chlorophyllide + ADP + Phosphate  (cytosol)
   Genes: proc:Ptc2401_02080

21. RXN-10642, EC 4.1.1.37
   UroporphyrinogenI + 4 H+ => CoproporphyrinogenI + 4 CO2  (cytosol)
   Genes: llo:LLO_2510

22. Adenosylcobinamide-Phosphate Synthase, EC 6.3.1.10
   (R)-1-Aminopropan-2-yl phosphate + Adenosylcobyric acid + ATP <=> Adenosyl cobinamide phosphate + ADP + Phosphate + H+  (cytosol)
   Genes: slt:Slit_1036

23. Adenosyl cobinamide phosphate guanyltransferase, EC 2.7.7.62
   GTP + Adenosyl cobinamide phosphate <=> Adenosylcobinamide-GDP + PPi  (cytosol)
   Genes: pog:Pogu_1274

24. adenosylcobyric acid:(R)-1-aminopropan-2-ol ligase (ADP-forming), EC 6.3.1.10
   1-Aminopropan-2-ol + ATP + Adenosylcobyric acid <=> Adenosyl cobinamide + ADP + Phosphate + H+  (cytosol)
   Genes: slt:Slit_1036

Genes: ial:IALB_0540, llo:LLO_0324, kal:KALB_1452, lgo:JCM16774_2166, cfus:CYFUS_006241, pro:HMPREF0669_01735, ncn:BZZ01_15460, llo:LLO_1552, brad:BF49_6537, llo:LLO_1105, pth:PTH_0951, fpra:CG447_11805, fpr:FP2_02770, agl:PYTT_2513, asq:AVL57_12565, llo:LLO_0323, llo:LLO_0325, mtp:Mthe_0878, haxi:HAALTHF_42550n, bpsa:BBU_1201, llo:LLO_1003, llo:LLO_0930, dvn:HQ394_11640, proc:Ptc2401_02080, llo:LLO_2798, llo:LLO_2510, cap:CLDAP_23350, mka:MK0192, tid:Thein_1998, slt:Slit_1036, llo:LLO_2813, pog:Pogu_1274, llo:LLO_1316